Inositol phosphate metabolism in Homo sapiens
Subsystem of blankName (saracardoso/Metabolic_Models), a genome-scale metabolic model of Homo sapiens. It holds 87 reactions and 108 genes.

reaction | equation | compartment | EC | gene rule | PMID
MAR07654 | 5-pp-inspP5 + H2O → H+ + myo-inositol-hexakisphosphate + Pi | nucleus | 2.7.4.21 | IP6K2 or PPIP5K2 or IP6K3 or PPIP5K1 or IP6K1 | -
MAR08800 | 1D-myo-inositol-1,3,4,6-tetrakisphosphate + ATP → 1D-myo-inositol-1,3,4,5,6-pentakisphosphate + ADP + H+ | nucleus | 2.7.1.151 | IPMK | - Closed in the default model.
MAR08836 | 1D-myo-inositol-bisdiphosphate-tetrakisphosphate + 2 H2O → 1D-myo-inositol-1,3,4,5,6-pentakisphosphate + H+ + Pi + PPi | nucleus | 2.7.4.21 | IP6K2 or PPIP5K2 or IP6K3 or PPIP5K1 or IP6K1 | -
MAR00663 | H2O + PI pool → 1,2-diacylglycerol-LD-PI pool + H+ + inositol-1-phosphate | cytosol | 3.1.4.11 | PLCB4 or PLCH1 or PLCD4 or PLCL1 or PLCG1 or PLCB2 or PLCE1 or PLCZ1 or PLCH2 or PLCB3 or PLCL2 or PLCD3 or PLCB1 or PLCD1 or PLCG2 or PLCXD2 | 11509606, 7356635 Closed in the default model.
MAR04308 | inositol-1-phosphate → glucose-6-phosphate | cytosol | 5.5.1.4 | ISYNA1 | 12941308 Closed in the default model.
MAR06572 | glucose-6-phosphate → 1D-myo-inositol-3-phosphate | cytosol | 5.5.1.4 | ISYNA1 | - Closed in the default model.
MAR06571 | 1D-myo-inositol-3-phosphate + H2O → inositol + Pi | cytosol | 3.1.3.25 | BPNT2 or IMPA1 or IMPA2 | -
MAR06539 | inositol + O2 → glucuronate + H+ + H2O | cytosol | 1.13.99.1 | MIOX | 15504367, 2226462, 6822903 Closed in the default model.
MAR06540 | H2O + inositol-1-phosphate → inositol + Pi | cytosol | 3.1.3.25 | BPNT2 or IMPA1 or IMPA2 | 1319157, 2829849, 2906139, 2999094
MAR06542 | ATP + PI pool → 1-phosphatidyl-1D-myo-inositol-3-phosphate + ADP + H+ | cytosol | 2.7.1.137 | PIK3C3 | -
MAR06543 | 1-phosphatidyl-1D-myo-inositol-3-phosphate + H2O → PI pool + Pi | cytosol | 3.1.3.64 | MTMR12 or MTM1 | 7556092 Closed in the default model.
MAR06546 | ATP + PI pool → 1-phosphatidyl-1D-myo-inositol-4-phosphate + ADP + H+ | cytosol | 2.7.1.67 | PI4K2B or PI4KB or PI4K2A or PI4KA | 7556092 Closed in the default model.
MAR06547 | 1-phosphatidyl-1D-myo-inositol-4-phosphate + H2O → PI pool + Pi | cytosol | 3.1.3.- | MTMR7 or PHPT1 or MTMR1 or MTMR2 or MTMR8 or TNS2 or NT5DC3 or FIG4 or PLPPR5 or NT5C or SGPP1 or CTDSPL2 or PTPRQ or MTMR6 or DUSP11 or PTPDC1 or PLPP7 or SGPP2 or MTMR14 or INPPL1 or PMPCA or INPP5F or NT5M or PLPP6 or SACM1L or MDP1 | 7556092 Closed in the default model.
MAR06579 | ATP + PI pool → 1-phosphatidyl-1D-myo-inositol-5-phosphate + ADP + H+ | cytosol | 2.7.1.68 | PIP5K1B or PIP5K1A or PIP5KL1 or PIP5K1C | 9211928, 10231032, 11493657, 10358929
MAR06554 | 1-phosphatidyl-1D-myo-inositol-5-phosphate + ATP → ADP + H+ + phosphatidylinositol-4,5-bisphosphate | cytosol | 2.7.1.149 | PIP4K2A or PIP4K2C or PIP4K2B | 9356448, 7567999, 11756679, 9295334, 7567999, 11756679, 9356448, 7556092 Closed in the default model.
MAR06552 | H2O + phosphatidylinositol-4,5-bisphosphate → 1-phosphatidyl-1D-myo-inositol-4-phosphate + Pi | cytosol | 3.1.3.36 | SYNJ2 or OCRL or INPP5E or SYNJ1 or INPP5B | - Closed in the default model.
MAR06548 | 1-phosphatidyl-1D-myo-inositol-4-phosphate + ATP → 1-phosphatidyl-1D-myo-inositol-3,4-bisphosphate + ADP + H+ | cytosol | 2.7.1.154 | (PIK3C2A and PIK3C2B) or PIK3C2G or PIK3R5 | - Closed in the default model.
MAR06549 | 1-phosphatidyl-1D-myo-inositol-3,4-bisphosphate + H2O → 1-phosphatidyl-1D-myo-inositol-3-phosphate + Pi | cytosol | 3.1.3.66 | INPP4A or INPP4B | -
MAR06544 | 1-phosphatidyl-1D-myo-inositol-3-phosphate + ATP → 1-phosphatidyl-myo-inositol-3,5-bisphosphate + ADP + H+ | cytosol | 2.7.1.150 | PIKFYVE | 9211928, 10231032, 11493657, 10358929
MAR06545 | 1-phosphatidyl-myo-inositol-3,5-bisphosphate + H2O → 1-phosphatidyl-1D-myo-inositol-3-phosphate + Pi | cytosol | 3.1.3.- | MTMR7 or PHPT1 or MTMR1 or MTMR2 or MTMR8 or TNS2 or NT5DC3 or FIG4 or PLPPR5 or NT5C or SGPP1 or CTDSPL2 or PTPRQ or MTMR6 or DUSP11 or PTPDC1 or PLPP7 or SGPP2 or MTMR14 or INPPL1 or PMPCA or INPP5F or ASB12 or NT5M or PLPP6 or SACM1L or MDP1 | -
MAR08813 | 1-phosphatidyl-1D-myo-inositol-3-phosphate + ATP → 1-phosphatidyl-1D-myo-inositol-3,4-bisphosphate + ADP + H+ | cytosol | 2.7.1.68 | PIP5K1B or PIP5K1A or PIP5KL1 or PIP5K1C | -
MAR06550 | 1-phosphatidyl-1D-myo-inositol-3,4-bisphosphate + H2O → 1-phosphatidyl-1D-myo-inositol-4-phosphate + Pi | cytosol | 3.1.3.67 | TPTE2 or PTEN | -
MAR06551 | 1-phosphatidyl-1D-myo-inositol-4-phosphate + ATP → ADP + H+ + phosphatidylinositol-4,5-bisphosphate | cytosol | 2.7.1.68 | PIP5K1B or PIP5K1A or PIP5KL1 or PIP5K1C | - Closed in the default model.
MAR06553 | H2O + phosphatidylinositol-4,5-bisphosphate → 1-phosphatidyl-1D-myo-inositol-5-phosphate + Pi | cytosol | 3.1.3.78 | PIP4P2 or PIP4P1 | - Closed in the default model.
MAR06583 | 1-phosphatidyl-1D-myo-inositol-5-phosphate + H2O → PI pool + Pi | cytosol | 3.1.3.67 | TPTE2 or PTEN | 7556092, 9367831
MAR06587 | 1-phosphatidyl-1D-myo-inositol-5-phosphate + ATP → 1-phosphatidyl-myo-inositol-3,5-bisphosphate + ADP + H+ | cytosol | 2.7.1.137 | PIK3C3 | 9211928, 9043658, 11493657, 10358929
MAR08824 | 1-phosphatidyl-1D-myo-inositol-5-phosphate + ATP → ADP + H+ + phosphatidylinositol-3,5-bisphosphate | cytosol | 2.7.1.137 | PIK3C3 | -
MAR06591 | H2O + phosphatidylinositol-3,5-bisphosphate → 1-phosphatidyl-1D-myo-inositol-5-phosphate + Pi | cytosol | 3.1.3.- | MTMR7 or PHPT1 or MTMR1 or MTMR2 or MTMR8 or TNS2 or NT5DC3 or FIG4 or PLPPR5 or NT5C or SGPP1 or CTDSPL2 or PTPRQ or MTMR6 or DUSP11 or PTPDC1 or PLPP7 or SGPP2 or MTMR14 or INPPL1 or PMPCA or INPP5F or NT5M or PLPP6 or SACM1L or MDP1 | 7556092 Closed in the default model.
MAR06595 | ATP + phosphatidylinositol-3,5-bisphosphate → ADP + H+ + phosphatidylinositol-3,4,5-trisphosphate | cytosol | 2.7.1.68 | PIP5K1B or PIP5K1A or PIP5KL1 or PIP5K1C | 9211928, 10231032, 11493657, 10358929
MAR06556 | H2O + phosphatidylinositol-3,4,5-trisphosphate → phosphatidylinositol-4,5-bisphosphate + Pi | cytosol | 3.1.3.67 | TPTE2 or PTEN | -
MAR06555 | ATP + phosphatidylinositol-4,5-bisphosphate → ADP + H+ + phosphatidylinositol-3,4,5-trisphosphate | cytosol | 2.7.1.153 | (PIK3CA and PIK3R1) or PIK3CB or PIK3R2 or PIK3CG or PIK3R3 or HCST or PIK3R5 or PIK3CD or PIK3R6 | - Closed in the default model.
MAR06557 | H2O + phosphatidylinositol-3,4,5-trisphosphate → 1-phosphatidyl-1D-myo-inositol-3,4-bisphosphate + Pi | cytosol | 3.1.3.- | MTMR7 or PHPT1 or MTMR1 or MTMR2 or MTMR8 or TNS2 or NT5DC3 or FIG4 or PLPPR5 or NT5C or SGPP1 or CTDSPL2 or PTPRQ or MTMR6 or DUSP11 or PTPDC1 or PLPP7 or SGPP2 or MTMR14 or INPPL1 or PMPCA or INPP5F or ASB12 or NT5M or PLPP6 or SACM1L or MDP1 | 7556092 Closed in the default model.
MAR06592 | 1-phosphatidyl-1D-myo-inositol-3,4-bisphosphate + ATP → ADP + H+ + phosphatidylinositol-3,4,5-trisphosphate | cytosol | 2.7.1.68 | PIP5K1B or PIP5K1A or PIP5KL1 or PIP5K1C | 9211928, 10231032, 11493657, 10358929
MAR06558 | H2O + phosphatidylinositol-3,4,5-trisphosphate → phosphatidylinositol-3,5-bisphosphate + Pi | cytosol | 3.1.3.67 | TPTE2 or PTEN | 7556092
MAR06559 | H2O + phosphatidylinositol-4,5-bisphosphate → 1,2-diacylglycerol-LD-PI pool + D-myo-inositol-1,4,5-trisphosphate + H+ | cytosol | 3.1.4.11 | PLCB4 or PLCH1 or PLCD4 or PLCL1 or PLCG1 or PLCB2 or PLCE1 or PLCZ1 or PLCH2 or PLCB3 or PLCL2 or PLCD3 or PLCB1 or PLCD1 or PLCG2 or PLCXD2 | -
MAR06560 | D-myo-inositol-1,4,5-trisphosphate + H2O → 1D-myo-inositol-1,4-bisphosphate + Pi | cytosol | 3.1.3.56 | INPP5A or INPP5K or INPP5J | - Closed in the default model.
MAR06561 | 1D-myo-inositol-1,4-bisphosphate + H2O → 1D-myo-inositol-4-phosphate + Pi | cytosol | 3.1.3.57 | INPP1 | -
MAR06562 | 1D-myo-inositol-4-phosphate + H2O → inositol + Pi | cytosol | 3.1.3.25 | BPNT2 or IMPA1 or IMPA2 | -
MAR08806 | 1D-myo-inositol-1,4-bisphosphate + H2O → inositol-1-phosphate + Pi | cytosol | - | - | - Closed in the default model.
MAR06563 | ATP + D-myo-inositol-1,4,5-trisphosphate → 1D-myo-inositol-1,3,4,5-tetrakisphosphate + ADP + H+ | cytosol | 2.7.1.127 | ITPKC or ITPKA or ITPKB | -
MAR06564 | 1D-myo-inositol-1,3,4,5-tetrakisphosphate + H2O → D-myo-inositol-1,4,5-trisphosphate + Pi | cytosol | 3.1.3.62 | MINPP1 | -
MAR06573 | ATP + D-myo-inositol-1,4,5-trisphosphate → 1D-myo-inositol-1,4,5,6-tetrakisphosphate + ADP + H+ | cytosol | 2.7.1.151 | IPMK | - Closed in the default model.
MAR06574 | 1D-myo-inositol-1,4,5,6-tetrakisphosphate + ATP → 1D-myo-inositol-1,3,4,5,6-pentakisphosphate + ADP + H+ | cytosol | 2.7.1.151 | IPMK | - Closed in the default model.
MAR06576 | 1D-myo-inositol-1,3,4,5,6-pentakisphosphate + ATP → ADP + H+ + myo-inositol-hexakisphosphate | cytosol | 2.7.1.158 | IPPK | -
MAR07652 | ATP + myo-inositol-hexakisphosphate → 5-pp-inspP5 + ADP | cytosol | 2.7.4.21 | IP6K2 or PPIP5K2 or IP6K3 or PPIP5K1 or IP6K1 | -
MAR07655 | 5-pp-inspP5 + H2O → H+ + myo-inositol-hexakisphosphate + Pi | cytosol | 3.6.1.52 | NUDT10 or NUDT4 or NUDT11 or NUDT3 | - Closed in the default model.
MAR07656 | 5-pp-inspP5 + ATP → 1D-myo-inositol-bisdiphosphate-tetrakisphosphate + ADP | cytosol | 2.7.4.24 | PPIP5K2 or PPIP5K1 | -
MAR08835 | 1D-myo-inositol-bisdiphosphate-tetrakisphosphate + 2 H2O → 1D-myo-inositol-1,3,4,5,6-pentakisphosphate + H+ + Pi + PPi | cytosol | 2.7.4.21 | IP6K2 or PPIP5K2 or IP6K3 or PPIP5K1 or IP6K1 | -
MAR10067 | 1D-myo-inositol-1,3,4,5,6-pentakisphosphate + H2O → 1D-myo-inositol-1,4,5,6-tetrakisphosphate + Pi | cytosol | - | IPMK | -
MAR10068 | 1D-myo-inositol-1,4,5,6-tetrakisphosphate + H2O → D-myo-inositol-1,4,5-trisphosphate + Pi | cytosol | - | - | -
MAR06565 | 1D-myo-inositol-1,3,4,5-tetrakisphosphate + H2O → 1D-myo-inositol-1,3,4-trisphosphate + Pi | cytosol | 3.1.3.56, 3.1.3.86 | INPP5A or INPP5K or INPP5D or INPP5J | -
MAR06566 | 1D-myo-inositol-1,3,4-trisphosphate + ATP → 1D-myo-inositol-1,3,4,5-tetrakisphosphate + ADP + H+ | cytosol | 2.7.1.159 | ITPK1 | -
MAR06567 | 1D-myo-inositol-1,3,4-trisphosphate + ATP → 1D-myo-inositol-1,3,4,6-tetrakisphosphate + ADP + H+ | cytosol | 2.7.1.159 | ITPK1 | -
MAR06568 | 1D-myo-inositol-1,3,4,6-tetrakisphosphate + ATP → 1D-myo-inositol-1,3,4,5,6-pentakisphosphate + ADP + H+ | cytosol | 2.7.1.140 | IPMK | -
MAR06569 | 1D-myo-inositol-1,3,4-trisphosphate + H2O → 1D-myo-inositol-3,4-bisphosphate + Pi | cytosol | 3.1.3.57 | INPP1 | -
MAR06570 | 1D-myo-inositol-3,4-bisphosphate + H2O → 1D-myo-inositol-3-phosphate + Pi | cytosol | 3.1.3.66 | INPP4A or INPP4B | -
MAR08801 | 1D-myo-inositol-1,3,4-trisphosphate + H2O → inositol-1,3-bisphosphate + Pi | cytosol | - | - | -
MAR08802 | H2O + inositol-1,3-bisphosphate → inositol-1-phosphate + Pi | cytosol | - | MTM1 | -
MAR08822 | 1-phosphatidyl-1D-myo-inositol-4-phosphate + H2O → 1,2-diacylglycerol-LD-PI pool + 1D-myo-inositol-1,4-bisphosphate + H+ | cytosol | 3.1.4.11 | PLCB4 or PLCH1 or PLCD4 or PLCL1 or PLCG1 or PLCB2 or PLCE1 or PLCZ1 or PLCH2 or PLCB3 or PLCL2 or PLCD3 or PLCB1 or PLCD1 or PLCG2 or PLCXD2 | -
MAR08815 | 1-phosphatidyl-1D-myo-inositol-3-phosphate + ATP → ADP + H+ + phosphatidylinositol-3,5-bisphosphate | cytosol | 2.7.1.68 | PIP5K1B or PIP5K1A or PIP5KL1 or PIP5K1C | - Closed in the default model.
MAR06580 | ATP + PI pool → 1-phosphatidyl-1D-myo-inositol-5-phosphate + ADP + H+ | Golgi apparatus | 2.7.1.68 | PIP5K1B or PIP5K1A or PIP5KL1 or PIP5K1C | 9211928, 10231032, 11493657, 10358929
MAR06584 | 1-phosphatidyl-1D-myo-inositol-5-phosphate + H2O → PI pool + Pi | Golgi apparatus | 3.1.3.67 | TPTE2 or PTEN | 7556092, 9367831
MAR06581 | ATP + PI pool → 1-phosphatidyl-1D-myo-inositol-5-phosphate + ADP + H+ | endoplasmic reticulum | 2.7.1.68 | PIP5K1B or PIP5K1A or PIP5KL1 or PIP5K1C | 9211928, 10231032, 11493657, 10358929
MAR06585 | 1-phosphatidyl-1D-myo-inositol-5-phosphate + H2O → PI pool + Pi | endoplasmic reticulum | 3.1.3.67 | TPTE2 or PTEN | 7556092, 9367831
MAR08799 | 1D-myo-inositol-1,3,4,5-tetrakisphosphate + ATP → 1D-myo-inositol-1,3,4,5,6-pentakisphosphate + ADP + H+ | nucleus | 2.7.1.151 | IPMK | - Closed in the default model.
MAR08803 | 1D-myo-inositol-1,4,5,6-tetrakisphosphate + ATP → 1D-myo-inositol-1,3,4,5,6-pentakisphosphate + ADP + H+ | nucleus | 2.7.1.151 | IPMK | - Closed in the default model.
MAR08804 | ATP + D-myo-inositol-1,4,5-trisphosphate → 1D-myo-inositol-1,4,5,6-tetrakisphosphate + ADP + H+ | nucleus | 2.7.1.151 | IPMK | - Closed in the default model.
MAR08805 | ATP + D-myo-inositol-1,4,5-trisphosphate → 1D-myo-inositol-1,3,4,5-tetrakisphosphate + ADP + H+ | nucleus | 2.7.1.151 | IPMK | - Closed in the default model.
MAR08807 | H2O + phosphatidylinositol-3,4,5-trisphosphate → phosphatidylinositol-4,5-bisphosphate + Pi | nucleus | 3.1.3.67 | PTEN | -
MAR08816 | ATP + phosphatidylinositol-4,5-bisphosphate → ADP + H+ + phosphatidylinositol-3,4,5-trisphosphate | nucleus | - | PIK3CB or PIK3CG or PIK3CA or PIK3CD | -
MAR08808 | H2O + phosphatidylinositol-3,4,5-trisphosphate → 1-phosphatidyl-1D-myo-inositol-3,4-bisphosphate + Pi | nucleus | - | INPPL1 or INPP5D | - Closed in the default model.
MAR08809 | 1-phosphatidyl-1D-myo-inositol-3,4-bisphosphate + H2O → 1-phosphatidyl-1D-myo-inositol-4-phosphate + Pi | nucleus | - | MTM1 | -
MAR08819 | 1-phosphatidyl-1D-myo-inositol-4-phosphate + ATP → 1-phosphatidyl-1D-myo-inositol-3,4-bisphosphate + ADP + H+ | nucleus | - | (PIK3C2A and PIK3C2B) or PIK3C2G | -
MAR08810 | 1-phosphatidyl-1D-myo-inositol-3,4-bisphosphate + H2O → 1-phosphatidyl-1D-myo-inositol-3-phosphate + Pi | nucleus | - | INPP4A or INPP4B | -
MAR08812 | 1-phosphatidyl-1D-myo-inositol-3-phosphate + H2O → PI pool + Pi | nucleus | - | MTM1 | -
MAR08829 | ATP + PI pool → 1-phosphatidyl-1D-myo-inositol-3-phosphate + ADP + H+ | nucleus | - | PIK3C3 | -
MAR08814 | 1-phosphatidyl-1D-myo-inositol-3-phosphate + ATP → 1-phosphatidyl-1D-myo-inositol-3,4-bisphosphate + ADP + H+ | nucleus | - | PIP5K1B or PIP5K1A or PIP5KL1 or PIP5K1C | -
MAR08811 | 1-phosphatidyl-1D-myo-inositol-3,4-bisphosphate + ATP → ADP + H+ + phosphatidylinositol-3,4,5-trisphosphate | nucleus | - | PIP5K1B or PIP5K1A or PIP5KL1 or PIP5K1C | - Closed in the default model.
MAR08830 | ATP + PI pool → 1-phosphatidyl-1D-myo-inositol-4-phosphate + ADP + H+ | nucleus | - | PI4K2B or PI4KB or PI4K2A or PI4KA | - Closed in the default model.
MAR08820 | 1-phosphatidyl-1D-myo-inositol-4-phosphate + H2O → PI pool + Pi | nucleus | - | - | - Closed in the default model.
MAR08831 | ATP + PI pool → 1-phosphatidyl-1D-myo-inositol-5-phosphate + ADP + H+ | nucleus | - | PIP5K1B or PIP5K1A or PIP5KL1 or PIP5K1C | - Closed in the default model.
MAR08826 | 1-phosphatidyl-1D-myo-inositol-5-phosphate + ATP → ADP + H+ + phosphatidylinositol-4,5-bisphosphate | nucleus | - | PIP4K2A or PIP4K2C or PIP4K2B | - Closed in the default model.
MAR08817 | H2O + phosphatidylinositol-4,5-bisphosphate → 1-phosphatidyl-1D-myo-inositol-4-phosphate + Pi | nucleus | - | SYNJ2 or OCRL or INPP5E or SYNJ1 or INPP5B | - Closed in the default model.
MAR08821 | 1-phosphatidyl-1D-myo-inositol-4-phosphate + ATP → ADP + H+ + phosphatidylinositol-4,5-bisphosphate | nucleus | - | PIP5K1B or PIP5K1A or PIP5KL1 or PIP5K1C | - Closed in the default model.
MAR08818 | H2O + phosphatidylinositol-4,5-bisphosphate → D-myo-inositol-1,4,5-trisphosphate + H+ + 1,2-diacylglycerol-LD-PI pool | nucleus | 3.1.4.11 | PLCB4 or PLCD4 or PLCG1 or PLCB2 or PLCE1 or PLCZ1 or PLCB3 or PLCD3 or PLCB1 or PLCD1 or PLCG2 | - Closed in the default model.
MAR08823 | 1-phosphatidyl-1D-myo-inositol-4-phosphate + H2O → 1D-myo-inositol-1,4-bisphosphate + H+ + 1,2-diacylglycerol-LD-PI pool | nucleus | 3.1.4.11 | PLCB1 | - Closed in the default model.
MAR08833 | H2O + PI pool → H+ + inositol-1-phosphate + 1,2-diacylglycerol-LD-PI pool | nucleus | 3.1.4.11 | PLCB1 | - Closed in the default model.

Genes: PLCB4, PLCH1, PLCD4, PLCL1, PLCG1, PLCB2, PLCE1, PLCZ1, PLCH2, PLCB3, PLCL2, PLCD3, PLCB1, PLCD1, PLCG2, PLCXD2, ISYNA1, MIOX, BPNT2, IMPA1, IMPA2, PIK3C3, MTMR12, MTM1, PIKFYVE, MTMR7, PHPT1, MTMR1, MTMR2, MTMR8, TNS2, NT5DC3, FIG4, PLPPR5, NT5C, SGPP1, CTDSPL2, PTPRQ, MTMR6, DUSP11, PTPDC1, PLPP7, SGPP2, MTMR14, INPPL1, PMPCA, INPP5F, ASB12, NT5M, PLPP6, SACM1L, MDP1, PI4K2B, PI4KB, PI4K2A, PI4KA, PIK3C2A, PIK3C2B, PIK3C2G, PIK3R5, INPP4A, INPP4B, TPTE2, PTEN, PIP5K1B, PIP5K1A, PIP5KL1, PIP5K1C, SYNJ2, OCRL, INPP5E, SYNJ1, INPP5B, PIP4P2, PIP4P1, PIP4K2A, PIP4K2C, PIP4K2B, PIK3CA, PIK3R1, PIK3CB, PIK3R2, PIK3CG, PIK3R3, HCST, PIK3CD, PIK3R6, INPP5A, INPP5K, INPP5J, INPP1, ITPKC, ITPKA, ITPKB, MINPP1, INPP5D, ITPK1, IPMK, IPPK, IP6K2, PPIP5K2, IP6K3, PPIP5K1, IP6K1, NUDT10, NUDT4, NUDT11, NUDT3